Metabolic pathways - Streptomyces halobius (part 5 of 7)
KEGG pathway shau01100
Organism: Streptomyces halobius (Prokaryotes > Bacteria > Actinomycetota > Streptomyces)
The steps and any description are KEGG's general ones. This genome's genes are matched to them by orthology.
Only part of this genome's gene assignments is listed here.

## Further reactions
  4-Hydroxy-3-polyprenylbenzoate <=> 2-Polyprenylphenol. 2-Polyprenylphenol + CO2 <=> 4-Hydroxy-3-polyprenylbenzoate (R04985, EC 4.1.1.98). Catalysed by flavin prenyltransferase: K9S39_24630.
  UDP-glucose <=> UDP-glucuronate. UDP-glucose + H2O + 2 NAD+ <=> UDP-glucuronate + 2 NADH + 2 H+ (R00286, EC 1.1.1.22). Catalysed by UDPglucose 6-dehydrogenase: K9S39_27360.
  D-Xylulose <=> D-Xylulose 5-phosphate. ATP + D-Xylulose <=> ADP + D-Xylulose 5-phosphate (R01639, EC 2.7.1.17). Catalysed by xylulokinase: xylB (K9S39_02590).
  trans-Cinnamate <=> cis-3-(3-Carboxyethenyl)-3,5-cyclohexadiene-1,2-diol. trans-Cinnamate + Oxygen + NADH + H+ <=> cis-3-(3-Carboxyethenyl)-3,5-cyclohexadiene-1,2-diol + NAD+ (R06783, EC 1.14.12.19). Catalysed by 3-phenylpropionate/trans-cinnamate dioxygenase ferredoxin reductase component: K9S39_29930, K9S39_32540, K9S39_37230.
  p-Tolualdehyde <=> Toluate. p-Tolualdehyde + NADP+ + H2O <=> Toluate + NADPH + H+ (R05289, EC 1.2.1.28). Catalysed by benzaldehyde dehydrogenase (NAD): K9S39_12630.
  2-Methylbenzaldehyde <=> o-Toluate. 2-Methylbenzaldehyde + NADP+ + H2O <=> o-Toluate + NADPH + H+ (R05663, EC 1.2.1.28). Catalysed by benzaldehyde dehydrogenase (NAD): K9S39_12630.
  3-Methylbenzaldehyde <=> m-Methylbenzoate. 3-Methylbenzaldehyde + NADP+ + H2O <=> m-Methylbenzoate + NADPH + H+ (R05664, EC 1.2.1.28). Catalysed by benzaldehyde dehydrogenase (NAD): K9S39_12630.
  Coproporphyrinogen III <=> Coproporphyrin III. Coproporphyrinogen III + 3 Oxygen <=> Coproporphyrin III + 3 Hydrogen peroxide (R04178, EC 1.3.3.15). Catalysed by protoporphyrinogen/coproporphyrinogen III oxidase: hemG.
  Oxaloacetate <=> L-Aspartate. L-Aspartate + 2-Oxoglutarate <=> Oxaloacetate + L-Glutamate (R00355, EC 2.6.1.1). Catalysed by aspartate aminotransferase: K9S39_25000, K9S39_40490; aspartate aminotransferase: K9S39_38045.
  Pyruvate <=> L-Alanine. L-Alanine + 2-Oxoglutarate <=> Pyruvate + L-Glutamate (R00258, EC 2.6.1.2). Catalysed by alanine-synthesizing transaminase: K9S39_07345, K9S39_17325.
  (6Z,9Z,12Z,15Z,18Z,21Z)-Tetracosahexaenoyl-CoA => (2E,6Z,9Z,12Z,15Z,18Z,21Z)-Tetracosaheptaenoyl-CoA. (6Z,9Z,12Z,15Z,18Z,21Z)-Tetracosahexaenoyl-CoA + Oxygen <=> (2E,6Z,9Z,12Z,15Z,18Z,21Z)-Tetracosaheptaenoyl-CoA + Hydrogen peroxide (R07934, EC 1.3.3.6). Catalysed by acyl-CoA oxidase: K9S39_04570, K9S39_05395.
  (6Z,9Z,12Z,15Z,18Z)-Tetracosapentaenoyl-CoA => (2E,6Z,9Z,12Z,15Z,18Z)-Tetracosahexaenoyl-CoA. (6Z,9Z,12Z,15Z,18Z)-Tetracosapentaenoyl-CoA + Oxygen <=> (2E,6Z,9Z,12Z,15Z,18Z)-Tetracosahexaenoyl-CoA + Hydrogen peroxide (R07950, EC 1.3.3.6). Catalysed by acyl-CoA oxidase: K9S39_04570, K9S39_05395.
  Glycine <=> 5-Aminolevulinate. Succinyl-CoA + Glycine <=> 5-Aminolevulinate + CoA + CO2 (R00830, EC 2.3.1.37). Catalysed by 5-aminolevulinate synthase: hemA (K9S39_36180).
  Anthraniloyl-CoA <=> 2-Methylquinolin-4-ol. Anthraniloyl-CoA + 2 Malonyl-CoA <=> 2-Methylquinolin-4-ol + 3 CO2 + 3 CoA (R12049, EC 2.3.1.-). Catalysed by acyl carrier protein: K9S39_02295.
  Indoleglycerol phosphate <=> Indole. Indoleglycerol phosphate <=> Indole + D-Glyceraldehyde 3-phosphate (R02340, EC 4.2.1.20). Catalysed by tryptophan synthase alpha chain: trpA; tryptophan synthase beta chain: trpB.
  Protomycinolide IV <=> Mycinamicin VIII. dTDP-D-desosamine + Protomycinolide IV <=> Mycinamicin VIII + dTDP (R10876, EC 2.4.1.-). Catalysed by protomycinolide IV desosaminyltransferase: K9S39_40695, K9S39_40750.
  2,3,4,5-Tetrahydrodipicolinate <=> LL-2,6-Diaminoheptanedioate. LL-2,6-Diaminoheptanedioate + 2-Oxoglutarate <=> 2,3,4,5-Tetrahydrodipicolinate + L-Glutamate + H2O (R07613, EC 2.6.1.83). Catalysed by LL-diaminopimelate aminotransferase: K9S39_40410.
  Acetate <=> Acetyl-CoA. ATP + Acetate + CoA <=> AMP + Diphosphate + Acetyl-CoA (R00235, EC 6.2.1.1). Catalysed by acetyl-CoA synthetase: K9S39_02815, acs (K9S39_21175).
  D-Glucose 1-phosphate <=> UDP-glucose. UTP + D-Glucose 1-phosphate <=> Diphosphate + UDP-glucose (R00289, EC 2.7.7.9). Catalysed by UTP--glucose-1-phosphate uridylyltransferase: galU (K9S39_26275).
  5,10-Methylenetetrahydrofolate <=> 5-Methyltetrahydrofolate. 5-Methyltetrahydrofolate + NAD+ <=> 5,10-Methylenetetrahydrofolate + NADH + H+ (R07168, EC 1.5.1.54). Catalysed by methylenetetrahydrofolate reductase (NADH): metF (K9S39_32555).
  2-Oxo-3-hydroxy-4-phosphobutanoate <=> O-Phospho-4-hydroxy-L-threonine. O-Phospho-4-hydroxy-L-threonine + 2-Oxoglutarate <=> 2-Oxo-3-hydroxy-4-phosphobutanoate + L-Glutamate (R05085, EC 2.6.1.52). Catalysed by phosphoserine aminotransferase: serC.
  Pyridoxine phosphate <=> Pyridoxal phosphate. Pyridoxine phosphate + Oxygen <=> Hydrogen peroxide + Pyridoxal phosphate (R00278, EC 1.4.3.5). Catalysed by pyridoxamine 5'-phosphate oxidase: pdxH (K9S39_18395).
  2-Dehydro-3-deoxy-6-phospho-D-gluconate <=> D-Glyceraldehyde 3-phosphate + Pyruvate (R05605, EC 4.1.2.14). Catalysed by 2-dehydro-3-deoxyphosphogluconate aldolase / (4S)-4-hydroxy-2-oxoglutarate aldolase: eda (K9S39_11470), K9S39_31525.
  D-Galactonate <=> 2-Dehydro-3-deoxy-D-galactonate. D-Galactonate <=> 2-Dehydro-3-deoxy-D-galactonate + H2O (R03033, EC 4.2.1.6). Catalysed by galactonate dehydratase: dgoD (K9S39_30335).
  O-Phospho-L-serine <=> N-[(2S)-2-Amino-2-carboxyethyl]-L-glutamate. O-Phospho-L-serine + L-Glutamate <=> N-[(2S)-2-Amino-2-carboxyethyl]-L-glutamate + Orthophosphate (R11705, EC 2.5.1.140). Catalysed by N-(2-amino-2-carboxyethyl)-L-glutamate synthase: sbnA (K9S39_08620), sbnA (K9S39_16950).
  N-[(2S)-2-Amino-2-carboxyethyl]-L-glutamate <=> L-2,3-Diaminopropanoate. N-[(2S)-2-Amino-2-carboxyethyl]-L-glutamate + NAD+ + H2O <=> 2-Oxoglutarate + L-2,3-Diaminopropanoate + NADH + H+ (R11655, EC 1.5.1.51). Catalysed by N-[(2S)-2-amino-2-carboxyethyl]-L-glutamate dehydrogenase: sbnB (K9S39_08615).
  L-2,3-Diaminopropanoate + Citrate <=> 2-[(L-Alanin-3-ylcarbamoyl)methyl]-2-hydroxybutanedioate. ATP + L-2,3-Diaminopropanoate + Citrate <=> AMP + Diphosphate + 2-[(L-Alanin-3-ylcarbamoyl)methyl]-2-hydroxybutanedioate (R12308, EC 6.3.2.54). Catalysed by L-2,3-diaminopropanoate---citrate ligase: K9S39_08600.
  Thiamin monophosphate <=> Thiamine. Thiamin monophosphate + H2O <=> Thiamine + Orthophosphate (R02135, EC 3.1.3.100). Catalysed by ribosome biogenesis GTPase / thiamine phosphate phosphatase: rsgA (K9S39_16350).
  L-Tryptophan <=> Tryptamine. L-Tryptophan <=> Tryptamine + CO2 (R00685, EC 4.1.1.105, 4.1.1.28). Catalysed by aromatic-L-amino-acid/L-tryptophan decarboxylase: K9S39_39685.
  2-trans,6-trans-Farnesal <=> Farnesoic acid. 2-trans,6-trans-Farnesal + NAD+ + H2O <=> Farnesoic acid + NADH + H+ (R08146, EC 1.2.1.3). Catalysed by aldehyde dehydrogenase (NAD+): K9S39_17595, K9S39_20620, K9S39_31420, K9S39_34500, K9S39_37770.
  L-Histidine <=> Urocanate. L-Histidine <=> Urocanate + Ammonia (R01168, EC 4.3.1.3). Catalysed by histidine ammonia-lyase: K9S39_27220.
  4-Imidazolone-5-propanoate <=> N-Formimino-L-glutamate. 4-Imidazolone-5-propanoate + H2O <=> N-Formimino-L-glutamate (R02288, EC 3.5.2.7). Catalysed by imidazolonepropionase: hutI (K9S39_27265).
  (Gal)1 (GlcNAc)2 (S)1 <=> (Gal)1 (GlcNAc)1 (S)1. G13074 + H2O <=> G01391 + N-Acetyl-D-glucosamine (R07809, EC 3.2.1.52). Catalysed by hexosaminidase: K9S39_17805, K9S39_28655.
  (Gal)1 (GlcNAc)2 (S)2 <=> (Gal)1 (GlcNAc)1 (S)1. G13073 + H2O <=> G01391 + N-Acetyl-D-glucosamine 6-sulfate (R07810, EC 3.2.1.52). Catalysed by hexosaminidase: K9S39_17805, K9S39_28655.
  L-Cystathionine <=> L-Cysteine. L-Cystathionine + H2O <=> L-Cysteine + Ammonia + 2-Oxobutanoate (R01001, EC 4.4.1.1). Catalysed by cystathionine gamma-lyase: K9S39_22405.
  3,4-Dihydro-7-hydroxy-2-methylene-3-oxo-2H-1,4-benzoxazine-5-carboxylate <=> 3,4-Dihydro-7-methoxy-2-methylene-3-oxo-2H-1,4-benzoxazine-5-carboxylic acid (R11364, EC 2.1.1.-). Catalysed by O-methyltransferase: K9S39_23505.
  gamma-L-Glutamyl-L-propargylglycine <=> L-gamma-Glutamyl-(3R)-L-beta-ethynylserine. gamma-L-Glutamyl-L-propargylglycine + 2-Oxoglutarate + Oxygen <=> L-gamma-Glutamyl-(3R)-L-beta-ethynylserine + Succinate + CO2 (R12411, EC 1.14.11.-). Catalysed by L-gamma-glutamyl-L-propargylglycine hydroxylase: K9S39_41570.
  N-Acetyl-D-mannosamine 6-phosphate <=> N-Acetylneuraminate 9-phosphate. N-Acetylneuraminate 9-phosphate + Orthophosphate <=> N-Acetyl-D-mannosamine 6-phosphate + Phosphoenolpyruvate + H2O (R04435, EC 2.5.1.56). Catalysed by N-acetylneuraminate synthase: K9S39_17715.
  L-Tyrosine <=> Tyramine. L-Tyrosine <=> Tyramine + CO2 (R00736, EC 4.1.1.28). Catalysed by aromatic-L-amino-acid/L-tryptophan decarboxylase: K9S39_39685.
  Very-long-chain acyl-CoA <=> Very-long-chain alpha-carboxyacyl-CoA. ATP + Very-long-chain acyl-CoA + HCO3- <=> ADP + Orthophosphate + Very-long-chain alpha-carboxyacyl-CoA (R13256, EC 6.4.1.-). Catalysed by acetyl-CoA/propionyl-CoA/long-chain acyl-CoA carboxylase, biotin carboxylase, biotin carboxyl carrier protein: K9S39_17520; propionyl-CoA/long-chain acyl-CoA carboxylase carboxyl transferase subunit: K9S39_17480; acyl-CoA carboxylase epsilon subunit: K9S39_17485.
  (2R)-3-Sulfolactate <=> 3-Sulfopyruvate. (2R)-3-Sulfolactate + NAD+ <=> 3-Sulfopyruvate + NADH + H+ (R07136, EC 1.1.1.37). Catalysed by malate dehydrogenase: K9S39_18035.
  Iminoaspartate <=> Quinolinate. Quinolinate + 2 H2O + Orthophosphate <=> Iminoaspartate + Glycerone phosphate (R04292, EC 2.5.1.72). Catalysed by quinolinate synthase: nadA (K9S39_32280).
  Propanoyl-CoA <=> Propenoyl-CoA. Propanoyl-CoA + Oxygen <=> Propenoyl-CoA + Hydrogen peroxide (R12356, EC 1.3.3.6). Catalysed by acyl-CoA oxidase: K9S39_04570, K9S39_05395.
  3-Oxopropanoate <=> Acetyl-CoA. 3-Oxopropanoate + CoA + NAD+ <=> Acetyl-CoA + CO2 + NADH + H+ (R00705, EC 1.2.1.18, 1.2.1.27). Catalysed by malonate-semialdehyde dehydrogenase (acetylating) / methylmalonate-semialdehyde dehydrogenase: K9S39_28935.
  3-Oxopropanoate <=> Acetyl-CoA. 3-Oxopropanoate + CoA + NADP+ <=> Acetyl-CoA + CO2 + NADPH + H+ (R00706, EC 1.2.1.18). Catalysed by malonate-semialdehyde dehydrogenase (acetylating) / methylmalonate-semialdehyde dehydrogenase: K9S39_28935.
  5-Carboxymethyl-2-hydroxymuconate <=> 5-Carboxy-2-oxohept-3-enedioate (R04379, EC 5.3.3.10). Catalysed by 5-carboxymethyl-2-hydroxymuconate isomerase: K9S39_10825.
  dTDP-3,4-dioxo-2,6-dideoxy-D-glucose <=> dTDP-3-amino-2,3,6-trideoxy-4-keto-D-glucose. dTDP-3,4-dioxo-2,6-dideoxy-D-glucose + L-Glutamate <=> dTDP-3-amino-2,3,6-trideoxy-4-keto-D-glucose + 2-Oxoglutarate (R06631, EC 2.6.1.-). Catalysed by dTDP-3-amino-2,3,6-trideoxy-4-keto-D-glucose/dTDP-3-amino-3,4,6-trideoxy-alpha-D-glucose/dTDP-2,6-dideoxy-D-kanosamine transaminase: K9S39_40580.
  GTP <=> (8S)-3',8-Cyclo-7,8-dihydroguanosine 5'-triphosphate. GTP + S-Adenosyl-L-methionine + Reduced acceptor <=> (8S)-3',8-Cyclo-7,8-dihydroguanosine 5'-triphosphate + 5'-Deoxyadenosine + L-Methionine + Acceptor (R09394, EC 4.1.99.22). Catalysed by GTP 3',8-cyclase: moaA (K9S39_33820).
  (8S)-3',8-Cyclo-7,8-dihydroguanosine 5'-triphosphate <=> Precursor Z. (8S)-3',8-Cyclo-7,8-dihydroguanosine 5'-triphosphate + H2O <=> Precursor Z + Diphosphate (R11372, EC 4.6.1.17). Catalysed by cyclic pyranopterin monophosphate synthase: moaC (K9S39_26285).
  3-Aminopropanal <=> beta-Alanine. 3-Aminopropanal + NAD+ + H2O <=> beta-Alanine + NADH + H+ (R00904, EC 1.2.1.3). Catalysed by aldehyde dehydrogenase (NAD+): K9S39_17595, K9S39_20620, K9S39_31420, K9S39_34500, K9S39_37770.
  8-Amino-7-(carboxyamino)nonanoate <=> Dethiobiotin. 8-Amino-7-(carboxyamino)nonanoate + ATP <=> Dethiobiotin + ADP + Orthophosphate (R12934, EC 6.3.3.3). Catalysed by dethiobiotin synthetase: bioD.
  UDP-N-acetyl-alpha-D-glucosamine <=> UDP-N-acetyl-2-amino-2-deoxy-D-glucuronate. UDP-N-acetyl-alpha-D-glucosamine + 2 NAD+ + H2O <=> UDP-N-acetyl-2-amino-2-deoxy-D-glucuronate + 2 NADH + 2 H+ (R00421, EC 1.1.1.136). Catalysed by UDP-N-acetyl-D-glucosamine dehydrogenase: K9S39_25410.
  N4-Acetylaminobutanal <=> 4-Acetamidobutanoate. N4-Acetylaminobutanal + NAD+ + H2O <=> 4-Acetamidobutanoate + NADH + H+ (R05050, EC 1.2.1.3). Catalysed by aldehyde dehydrogenase (NAD+): K9S39_17595, K9S39_20620, K9S39_31420, K9S39_34500, K9S39_37770.
  5-Hydroxy-L-tryptophan <=> Serotonin. 5-Hydroxy-L-tryptophan <=> Serotonin + CO2 (R02701, EC 4.1.1.28). Catalysed by aromatic-L-amino-acid/L-tryptophan decarboxylase: K9S39_39685.
  3,4-Dihydroxy-L-phenylalanine <=> Dopamine. 3,4-Dihydroxy-L-phenylalanine <=> Dopamine + CO2 (R02080, EC 4.1.1.28). Catalysed by aromatic-L-amino-acid/L-tryptophan decarboxylase: K9S39_39685.
  L-Arginine <=> Guanidinoacetate. L-Arginine + Glycine <=> L-Ornithine + Guanidinoacetate (R00565, EC 2.1.4.1). Catalysed by glycine amidinotransferase: K9S39_37440.
  L-Glutamate <=> L-Glutamyl 5-phosphate. ATP + L-Glutamate <=> ADP + L-Glutamyl 5-phosphate (R00239, EC 2.7.2.11). Catalysed by glutamate 5-kinase: proB (K9S39_29370).
  2-Oxo-2,3-dihydrofuran-5-acetate <=> 3-Oxoadipate. 2-Oxo-2,3-dihydrofuran-5-acetate + H2O <=> 3-Oxoadipate (R02991, EC 3.1.1.24). Catalysed by 3-oxoadipate enol-lactonase / 4-carboxymuconolactone decarboxylase: pcaC (K9S39_11055).
  1-Acyl-sn-glycerol 3-phosphate <=> Phosphatidate. Phosphatidate + CoA <=> 1-Acyl-sn-glycerol 3-phosphate + Acyl-CoA (R02241, EC 2.3.1.51). Catalysed by 1-acyl-sn-glycerol-3-phosphate acyltransferase: K9S39_32455, K9S39_34235, K9S39_35300.
  dTDP-3-oxo-2,6-dideoxy-D-glucose <=> dTDP-2,6-dideoxy-D-kanosamine (R08928). Catalysed by dTDP-3-amino-2,3,6-trideoxy-4-keto-D-glucose/dTDP-3-amino-3,4,6-trideoxy-alpha-D-glucose/dTDP-2,6-dideoxy-D-kanosamine transaminase: K9S39_40580.
  cis-4-Hydroxy-D-proline <=> 1-Pyrroline-4-hydroxy-2-carboxylate. cis-4-Hydroxy-D-proline + Acceptor <=> 1-Pyrroline-4-hydroxy-2-carboxylate + Reduced acceptor (R11428, EC 1.5.99.-). Catalysed by D-hydroxyproline dehydrogenase subunit beta: K9S39_09805.
  2,5-Dioxopentanoate <=> 2-Oxoglutarate. 2,5-Dioxopentanoate + NADP+ + H2O <=> 2-Oxoglutarate + NADPH + H+ (R00264, EC 1.2.1.3). Catalysed by aldehyde dehydrogenase (NAD+): K9S39_17595, K9S39_20620, K9S39_31420, K9S39_34500, K9S39_37770.
  Benzaldehyde <=> Benzoate. Benzaldehyde + NAD+ + H2O <=> Benzoate + NADH + H+ (R01419, EC 1.2.1.28). Catalysed by benzaldehyde dehydrogenase (NAD): K9S39_12630.
  CDP-diacylglycerol <=> Phosphatidylserine. CDP-diacylglycerol + L-Serine <=> CMP + Phosphatidylserine (R01800, EC 2.7.8.8). Catalysed by CDP-diacylglycerol---serine O-phosphatidyltransferase: pssA (K9S39_10795).
  L-Arogenate <=> L-Phenylalanine. L-Arogenate <=> L-Phenylalanine + H2O + CO2 (R00691, EC 4.2.1.51). Catalysed by prephenate dehydratase: pheA.
  N-Acetyl-D-mannosamine <=> N-Acetylneuraminate. N-Acetylneuraminate + Orthophosphate <=> N-Acetyl-D-mannosamine + Phosphoenolpyruvate + H2O (R01804, EC 2.5.1.56). Catalysed by N-acetylneuraminate synthase: K9S39_17715.
  L-Glutamate 5-semialdehyde <=> L-Glutamate. L-Glutamate 5-semialdehyde + NADP+ + H2O <=> L-Glutamate + NADPH + H+ (R13148, EC 1.2.1.88). Catalysed by 1-pyrroline-5-carboxylate dehydrogenase: pruA (K9S39_14890).
  O-Acetyl-L-serine + Hydrogen sulfide <=> L-Cysteine. O-Acetyl-L-serine + Hydrogen sulfide <=> L-Cysteine + Acetate (R00897, EC 2.5.1.47). Catalysed by cysteine synthase: K9S39_10070, K9S39_11285, K9S39_36995.
  Starch <=> D-Glucose 1-phosphate. Starch + Orthophosphate <=> Amylose + D-Glucose 1-phosphate (R02111, EC 2.4.1.1). Catalysed by glycogen phosphorylase: glgP (K9S39_15275); 4-alpha-glucanotransferase: malQ (K9S39_29120); pullulanase: pulA (K9S39_31865).
  Hexadecanoic acid <=> Palmitoyl-CoA. ATP + Hexadecanoic acid + CoA <=> AMP + Palmitoyl-CoA + Diphosphate (R01280, EC 6.2.1.3). Catalysed by long-chain-fatty-acid---CoA ligase: K9S39_02705, K9S39_09620, K9S39_10155, K9S39_10415, K9S39_24670, K9S39_28270, K9S39_29505, K9S39_32410, K9S39_34580, K9S39_36185, K9S39_37290.
  Ubiquinone + NADH + H+ => Ubiquinol + NAD+. Ubiquinone + NADH + H+ + 4 H+ <=> Ubiquinol + NAD+ + 4 H+ (R11945, EC 7.1.1.2). Catalysed by NADH-quinone oxidoreductase subunit A: K9S39_24735; NADH-quinone oxidoreductase subunit C: K9S39_24745, K9S39_24890; NADH-quinone oxidoreductase subunit E: nuoE (K9S39_24755); NADH-quinone oxidoreductase subunit F: nuoF (K9S39_24760); NADH-quinone oxidoreductase subunit H: nuoH (K9S39_24770); NADH-quinone oxidoreductase subunit K: nuoK (K9S39_24785), nuoK (K9S39_24910); NADH-quinone oxidoreductase subunit N: K9S39_24925.
  D-Ribose 5-phosphate + D-Glyceraldehyde 3-phosphate + L-Glutamine <=> Pyridoxal phosphate. D-Ribose 5-phosphate + D-Glyceraldehyde 3-phosphate + L-Glutamine <=> Pyridoxal phosphate + L-Glutamate + 3 H2O + Orthophosphate (R10089, EC 4.3.3.6). Catalysed by pyridoxal 5'-phosphate synthase pdxS subunit: pdxS (K9S39_35590); pyridoxal 5'-phosphate synthase pdxT subunit: pdxT (K9S39_35595).
  2-Oxoadipate <=> Glutaryl-CoA. 2-Oxoadipate + CoA + NAD+ <=> Glutaryl-CoA + CO2 + NADH + H+ (R01933, EC 1.2.1.-). Catalysed by dihydrolipoyl dehydrogenase: lpdA.
  Malonyl-[acyl-carrier protein] + Hexadecanoyl-[acp] <=> 3-Oxostearoyl-[acp]. Hexadecanoyl-[acp] + Malonyl-[acyl-carrier protein] <=> 3-Oxostearoyl-[acp] + Acyl-carrier protein + CO2 (R07762, EC 2.3.1.179). Catalysed by 3-oxoacyl-[acyl-carrier-protein] synthase II: K9S39_05685, K9S39_30175, K9S39_30735.
  3-Oxostearoyl-[acp] <=> (3R)-3-Hydroxyoctadecanoyl-[acyl-carrier protein]. 3-Oxostearoyl-[acp] + NADPH + H+ <=> (3R)-3-Hydroxyoctadecanoyl-[acyl-carrier protein] + NADP+ (R07763, EC 1.1.1.100). Catalysed by 3-oxoacyl-[acyl-carrier protein] reductase: K9S39_02740, K9S39_08240, K9S39_10960, K9S39_12275, K9S39_16230, K9S39_19695, K9S39_20805, K9S39_33760, fabG, K9S39_40165.
  Octanoic acid <=> [Lipoyl-carrier protein E2]-N6-octanoyl-L-lysine. ATP + Octanoic acid + Lipoyl-carrier protein E2 <=> [Lipoyl-carrier protein E2]-N6-octanoyl-L-lysine + AMP + Diphosphate (R12429, EC 6.3.1.20). Catalysed by lipoate---protein ligase: K9S39_10900.
  Retinol <=> Retinal. Retinol + NAD+ <=> Retinal + NADH + H+ (R02124, EC 1.1.1.1). Catalysed by S-(hydroxymethyl)glutathione dehydrogenase / alcohol dehydrogenase: K9S39_31490, K9S39_34505; alcohol dehydrogenase, propanol-preferring: K9S39_01880.
  CoA <=> Acyl-carrier protein. CoA + Apo-[acyl-carrier protein] <=> Adenosine 3',5'-bisphosphate + Acyl-carrier protein (R01625, EC 2.7.8.-). Catalysed by 4'-phosphopantetheinyl transferase: K9S39_10175.
  Hexadecanoyl-[acp] <=> Hexadecenoyl-[acyl-carrier protein]. Hexadecanoyl-[acp] + 2 Reduced ferredoxin + Oxygen + 2 H+ <=> Hexadecenoyl-[acyl-carrier protein] + 2 Oxidized ferredoxin + 2 H2O (R08161, EC 1.14.19.2). Catalysed by acyl-[acyl-carrier protein] desaturase: K9S39_29130.
  Acetoacetyl-CoA <=> Acetoacetate. ATP + Acetoacetate + CoA <=> AMP + Diphosphate + Acetoacetyl-CoA (R01357, EC 6.2.1.16). Catalysed by acetoacetyl-CoA synthetase: K9S39_37620.
  Acetoacetyl-CoA <=> (S)-3-Hydroxybutanoyl-CoA. (S)-3-Hydroxybutanoyl-CoA + NADP+ <=> Acetoacetyl-CoA + NADPH + H+ (R01976, EC 1.1.1.157). Catalysed by 3-hydroxybutyryl-CoA dehydrogenase: K9S39_09155, K9S39_22895.
  (S)-3-Hydroxybutanoyl-CoA <=> (R)-3-Hydroxybutanoyl-CoA (R03276, EC 5.1.2.3). Catalysed by 3-hydroxyacyl-CoA dehydrogenase / enoyl-CoA hydratase / 3-hydroxybutyryl-CoA epimerase: K9S39_08120.
  Butanoyl-CoA <=> Crotonoyl-CoA. Butanoyl-CoA + NADP+ <=> Crotonoyl-CoA + NADPH + H+ (R09738, EC 1.3.1.86). Catalysed by crotonyl-CoA reductase: ccrA (K9S39_10765).
  3-Oxopropanoate <=> beta-Alanine. beta-Alanine + 2-Oxoglutarate <=> 3-Oxopropanoate + L-Glutamate (R00908, EC 2.6.1.19, 2.6.1.55). Catalysed by 4-aminobutyrate aminotransferase: K9S39_10930; 4-aminobutyrate aminotransferase / (S)-3-amino-2-methylpropionate transaminase / 5-aminovalerate transaminase: gabT; taurine---2-oxoglutarate transaminase: K9S39_24010.
  Propanoyl-CoA <=> Propanoyl phosphate. Propanoyl-CoA + Orthophosphate <=> Propanoyl phosphate + CoA (R00921, EC 2.3.1.8). Catalysed by phosphate acetyltransferase: pta.
  Methylmalonate <=> (R)-Methylmalonyl-CoA. Methylmalonate + CoA + ATP <=> (R)-Methylmalonyl-CoA + AMP + Diphosphate (R03383, EC 6.2.1.-). Catalysed by malonyl-CoA/methylmalonyl-CoA synthetase: K9S39_37810.
  Propanoyl-CoA <=> 2-Methylacetoacetyl-CoA. Propanoyl-CoA + Acetyl-CoA <=> CoA + 2-Methylacetoacetyl-CoA (R00927, EC 2.3.1.16). Catalysed by acetyl-CoA acyltransferase: K9S39_08230, K9S39_31380, K9S39_12655.
  Propanoyl-CoA <=> Enzyme N6-(S-propyldihydrolipoyl)lysine. Propanoyl-CoA + Enzyme N6-(dihydrolipoyl)lysine <=> CoA + Enzyme N6-(S-propyldihydrolipoyl)lysine (R10998, EC 2.3.1.168). Catalysed by 2-oxoisovalerate dehydrogenase E2 component (dihydrolipoyl transacylase): K9S39_02820, K9S39_22920, K9S39_23005.
  L-Glutamate <=> L-Glutamine. L-Glutamine + H2O <=> L-Glutamate + Ammonia (R00256, EC 3.5.1.2, 6.3.5.5). Catalysed by glutaminase: K9S39_16155; carbamoyl-phosphate synthase large subunit: carB; carbamoyl-phosphate synthase small subunit: carA; phosphoribosylformylglycinamidine synthase subunit PurQ / glutaminase: purQ.
  L-Glutamate <=> D-Glutamate (R00260, EC 5.1.1.3). Catalysed by glutamate racemase: K9S39_37055.
  2-Oxoglutarate <=> L-Glutamate. 2 L-Glutamate + NADP+ <=> L-Glutamine + 2-Oxoglutarate + NADPH + H+ (R00114, EC 1.4.1.13). Catalysed by glutamate synthase (NADPH) large chain: gltB.
  L-Glutamate <=> (S)-1-Pyrroline-5-carboxylate. (S)-1-Pyrroline-5-carboxylate + NAD+ + 2 H2O <=> L-Glutamate + NADH + H+ (R00707, EC 1.2.1.88). Catalysed by 1-pyrroline-5-carboxylate dehydrogenase: pruA.
  Glyoxylate <=> 2-Hydroxy-3-oxopropanoate. 2 Glyoxylate <=> 2-Hydroxy-3-oxopropanoate + CO2 (R00013, EC 4.1.1.47). Catalysed by tartronate-semialdehyde synthase: gcl (K9S39_02765).
  (4R)-4-Hydroxy-2-oxoglutarate <=> L-erythro-4-Hydroxyglutamate. L-erythro-4-Hydroxyglutamate + 2-Oxoglutarate <=> (4R)-4-Hydroxy-2-oxoglutarate + L-Glutamate (R05052, EC 2.6.1.1). Catalysed by aspartate aminotransferase: K9S39_25000, K9S39_40490; aspartate aminotransferase: K9S39_38045.
  L-erythro-4-Hydroxyglutamate <=> L-1-Pyrroline-3-hydroxy-5-carboxylate. L-1-Pyrroline-3-hydroxy-5-carboxylate + NAD+ + 2 H2O <=> L-erythro-4-Hydroxyglutamate + NADH + H+ (R04444, EC 1.2.1.88). Catalysed by 1-pyrroline-5-carboxylate dehydrogenase: pruA.
  L-erythro-4-Hydroxyglutamate <=> L-1-Pyrroline-3-hydroxy-5-carboxylate. L-1-Pyrroline-3-hydroxy-5-carboxylate + NADP+ + 2 H2O <=> L-erythro-4-Hydroxyglutamate + NADPH + H+ (R04445, EC 1.2.1.88). Catalysed by 1-pyrroline-5-carboxylate dehydrogenase: pruA.
  L-erythro-4-Hydroxyglutamate <=> L-4-Hydroxyglutamate semialdehyde. L-erythro-4-Hydroxyglutamate + NADH + H+ <=> L-4-Hydroxyglutamate semialdehyde + NAD+ + H2O (R05051, EC 1.2.1.88). Catalysed by 1-pyrroline-5-carboxylate dehydrogenase: pruA.
  Glyoxylate <=> Glycolate. Glycolate + Acceptor <=> Glyoxylate + Reduced acceptor (R00476, EC 1.1.99.14). Catalysed by glycolate dehydrogenase FAD-linked subunit: K9S39_00810, K9S39_28010.
  Hydroxypyruvate <=> 2-Hydroxy-3-oxopropanoate (R01394, EC 5.3.1.22). Catalysed by hydroxypyruvate isomerase: K9S39_02760, K9S39_11580.
  Glycine <=> L-2-Amino-3-oxobutanoic acid. Acetyl-CoA + Glycine <=> CoA + L-2-Amino-3-oxobutanoic acid (R00371, EC 2.3.1.29). Catalysed by glycine C-acetyltransferase: K9S39_00640, K9S39_38500.
  L-Threonine <=> L-2-Amino-3-oxobutanoic acid. L-Threonine + NAD+ <=> L-2-Amino-3-oxobutanoic acid + NADH + H+ (R01465, EC 1.1.1.103). Catalysed by threonine 3-dehydrogenase: tdh (K9S39_38495).
  (S)-Lactate <=> Acetate. (S)-Lactate + Oxygen <=> Acetate + CO2 + H2O (R00319, EC 1.13.12.4). Catalysed by lactate 2-monooxygenase: K9S39_09200.
  Acetate <=> Acetyl-CoA. ATP + Acetate + CoA <=> ADP + Acetyl-CoA + Orthophosphate (R00229, EC 6.2.1.13). Catalysed by acetate---CoA ligase (ADP-forming): K9S39_25495.
  Acetate <=> Acetyl adenylate. ATP + Acetate <=> Diphosphate + Acetyl adenylate (R00316, EC 6.2.1.1). Catalysed by acetyl-CoA synthetase: K9S39_02815, acs.
  Acetyl adenylate <=> Acetyl-CoA. Acetyl adenylate + CoA <=> AMP + Acetyl-CoA (R00236, EC 6.2.1.1). Catalysed by acetyl-CoA synthetase: K9S39_02815, acs.
  Acetaldehyde <=> Acetate. Acetaldehyde + NAD+ + H2O <=> Acetate + NADH + H+ (R00710, EC 1.2.1.3). Catalysed by aldehyde dehydrogenase (NAD+): K9S39_17595, K9S39_20620, K9S39_31420, K9S39_34500, K9S39_37770.
  Acetaldehyde <=> Acetate. Acetaldehyde + NADP+ + H2O <=> Acetate + NADPH + H+ (R00711, EC 1.2.1.-). Catalysed by aldehyde dehydrogenase: K9S39_39820.
  Acetyl phosphate <=> Acetate. Acetyl phosphate + H2O <=> Acetate + Orthophosphate (R00317, EC 3.6.1.7). Catalysed by acylphosphatase: K9S39_14585, K9S39_37185.
  Pyruvate <=> (R)-Lactate. (R)-Lactate + Acceptor <=> Pyruvate + Reduced acceptor (R00297, EC 1.1.99.6). Catalysed by D-lactate dehydrogenase: K9S39_06740.
  Pyruvate <=> (S)-Lactate. (S)-Lactate + NAD+ <=> Pyruvate + NADH + H+ (R00703, EC 1.1.1.27). Catalysed by L-lactate dehydrogenase: K9S39_31015.
  Pyruvate <=> (R)-Lactate. (R)-Lactate + NAD+ <=> Pyruvate + NADH + H+ (R00704, EC 1.1.1.28). Catalysed by D-lactate dehydrogenase: K9S39_32475.
  Pyruvate <=> L-Cysteine. L-Cysteine + H2O <=> Hydrogen sulfide + Pyruvate + Ammonia (R00782, EC 4.4.1.1, 4.4.1.13). Catalysed by cystathionine gamma-lyase: K9S39_22405; cysteine-S-conjugate beta-lyase: K9S39_10080.
  L-Cystine <=> Thiocysteine. L-Cystine + H2O <=> Pyruvate + Ammonia + Thiocysteine (R02408, EC 4.4.1.1, 4.4.1.13). Catalysed by cystathionine gamma-lyase: K9S39_22405; cysteine-S-conjugate beta-lyase: K9S39_10080.
  L-Cysteate <=> 3-Sulfopyruvate. L-Cysteate + 2-Oxoglutarate <=> 3-Sulfopyruvate + L-Glutamate (R02433, EC 2.6.1.1). Catalysed by aspartate aminotransferase: K9S39_25000, K9S39_40490; aspartate aminotransferase: K9S39_38045.
  Pyruvate <=> Mercaptopyruvate. Mercaptopyruvate + Thioredoxin <=> Hydrogen sulfide + Pyruvate + Thioredoxin disulfide (R03105, EC 2.8.1.2). Catalysed by thiosulfate/3-mercaptopyruvate sulfurtransferase: K9S39_13120, K9S39_19965.
  Pyruvate <=> Acetate. Pyruvate + Ubiquinone + H2O <=> Acetate + Ubiquinol + CO2 (R03145, EC 1.2.5.1). Catalysed by pyruvate dehydrogenase (quinone): K9S39_01050.
  3-Sulfinylpyruvate <=> 3-Sulfino-L-alanine. 3-Sulfino-L-alanine + 2-Oxoglutarate <=> 3-Sulfinylpyruvate + L-Glutamate (R02619, EC 2.6.1.1). Catalysed by aspartate aminotransferase: K9S39_25000, K9S39_40490; aspartate aminotransferase: K9S39_38045.
  Taurine <=> Sulfoacetaldehyde. Taurine + 2-Oxoglutarate <=> Sulfoacetaldehyde + L-Glutamate (R01684, EC 2.6.1.55). Catalysed by taurine---2-oxoglutarate transaminase: K9S39_24010.
  Mercaptopyruvate <=> L-Cysteine. L-Cysteine + 2-Oxoglutarate <=> Mercaptopyruvate + Glutamate (R00896, EC 2.6.1.1). Catalysed by aspartate aminotransferase: K9S39_25000, K9S39_40490; aspartate aminotransferase: K9S39_38045.
  Phosphoenolpyruvate <=> Pyruvate. Nucleoside triphosphate + Pyruvate <=> NDP + Phosphoenolpyruvate (R02320, EC 2.7.1.40). Catalysed by pyruvate kinase: pyk.
  Phosphoenolpyruvate <=> Enolpyruvoyl-2-diphospho-5'-guanosine. Phosphoenolpyruvate + GTP <=> Enolpyruvoyl-2-diphospho-5'-guanosine + Diphosphate (R12646, EC 2.7.7.105). Catalysed by 2-phospho-L-lactate/phosphoenolpyruvate guanylyltransferase: cofC.
  Enolpyruvoyl-2-diphospho-5'-guanosine <=> Dehydro coenzyme F420-0. Enolpyruvoyl-2-diphospho-5'-guanosine + 7,8-Didemethyl-8-hydroxy-5-deazariboflavin <=> GMP + Dehydro coenzyme F420-0 (R12648, EC 2.7.8.28). Catalysed by LPPG:FO 2-phospho-L-lactate transferase: cofD.
  Glycine <=> N,N-Dimethylglycine. 2 S-Adenosyl-L-methionine + Glycine <=> 2 S-Adenosyl-L-homocysteine + N,N-Dimethylglycine (R10060, EC 2.1.1.156). Catalysed by glycine/sarcosine/dimethylglycine N-methyltransferase: K9S39_40830.
  2-Oxoglutarate <=> Succinyl-CoA. 2-Oxoglutarate + CoA + NAD+ <=> Succinyl-CoA + CO2 + NADH + H+ (R08549, EC 1.2.1.105). Catalysed by dihydrolipoyl dehydrogenase: lpdA; multifunctional 2-oxoglutarate metabolism enzyme: K9S39_16015.
  D-Glutamate <=> D-Glutamine. D-Glutamine + H2O <=> D-Glutamate + Ammonia (R01579, EC 3.5.1.2). Catalysed by glutaminase: K9S39_16155; phosphoribosylformylglycinamidine synthase subunit PurQ / glutaminase: purQ.
  trans,trans-Farnesyl diphosphate <=> (1E,4S,5E,7R)-Germacra-1(10),5-dien-11-ol. trans,trans-Farnesyl diphosphate + H2O <=> (1E,4S,5E,7R)-Germacra-1(10),5-dien-11-ol + Diphosphate (R07647, EC 4.2.3.22). Catalysed by germacradienol/geosmin synthase: K9S39_12905.
  5'-Methylthioadenosine <=> 5'-S-Methyl-5'-thioinosine. 5'-Methylthioadenosine + H2O <=> 5'-S-Methyl-5'-thioinosine + Ammonia (R09660, EC 3.5.4.31). Catalysed by 5-methylthioadenosine/S-adenosylhomocysteine deaminase: K9S39_16905.
  2-Methylpropanoyl-CoA <=> 2-Methylprop-2-enoyl-CoA. 2-Methylpropanoyl-CoA + Acceptor <=> 2-Methylprop-2-enoyl-CoA + Reduced acceptor (R02661, EC 1.3.8.5, 1.3.8.7). Catalysed by acyl-CoA dehydrogenase: K9S39_10115, K9S39_12795, K9S39_34590, K9S39_39655; short-chain 2-methylacyl-CoA dehydrogenase: K9S39_28660.
  2-Methylprop-2-enoyl-CoA <=> (S)-3-Hydroxyisobutyryl-CoA. 2-Methylprop-2-enoyl-CoA + H2O <=> (S)-3-Hydroxyisobutyryl-CoA (R04224, EC 4.2.1.17). Catalysed by enoyl-CoA hydratase: K9S39_15235; 3-hydroxyacyl-CoA dehydrogenase / enoyl-CoA hydratase / 3-hydroxybutyryl-CoA epimerase: K9S39_08120.
  (S)-Methylmalonate semialdehyde <=> Propanoyl-CoA. (S)-Methylmalonate semialdehyde + CoA + NAD+ <=> Propanoyl-CoA + CO2 + NADH + H+ (R00935, EC 1.2.1.27). Catalysed by malonate-semialdehyde dehydrogenase (acetylating) / methylmalonate-semialdehyde dehydrogenase: K9S39_28935.
  (S)-Methylmalonate semialdehyde <=> Methylmalonate. (S)-Methylmalonate semialdehyde + NAD+ + H2O <=> Methylmalonate + NADH + H+ (R03869, EC 1.2.1.3). Catalysed by aldehyde dehydrogenase (NAD+): K9S39_17595, K9S39_20620, K9S39_31420, K9S39_34500, K9S39_37770.
  (S)-Methylmalonate semialdehyde <=> L-3-Aminoisobutanoate. L-3-Aminoisobutanoate + 2-Oxoglutarate <=> (S)-Methylmalonate semialdehyde + L-Glutamate (R04188, EC 2.6.1.22). Catalysed by 4-aminobutyrate aminotransferase / (S)-3-amino-2-methylpropionate transaminase / 5-aminovalerate transaminase: gabT.
  2-Methylpropanoyl-CoA <=> [Dihydrolipoyllysine-residue (2-methylpropanoyl)transferase] S-(2-methylpropanoyl)dihydrolipoyllysine. 2-Methylpropanoyl-CoA + Enzyme N6-(dihydrolipoyl)lysine <=> CoA + [Dihydrolipoyllysine-residue (2-methylpropanoyl)transferase] S-(2-methylpropanoyl)dihydrolipoyllysine (R02662, EC 2.3.1.168). Catalysed by 2-oxoisovalerate dehydrogenase E2 component (dihydrolipoyl transacylase): K9S39_02820, K9S39_22920, K9S39_23005.
  Phenylpyruvate <=> 2-Hydroxyphenylacetate. Phenylpyruvate + Oxygen <=> 2-Hydroxyphenylacetate + CO2 (R01372, EC 1.13.11.27). Catalysed by 4-hydroxyphenylpyruvate dioxygenase: hppD.
